# Fatty acid metabolism - Shewanella polaris
KEGG pathway spol01212
Organism: Shewanella polaris (Prokaryotes > Bacteria > other Gammaproteobacteria > Shewanella)
Genes are placed on KEGG's reference pathway by orthology. The organism may not use every step.
Class: Pathway map

[Fatty acid biosynthesis, elongation (module M00083, complete in this genome)]
1) Acetyl-[acyl-carrier protein] + Malonyl-[acyl-carrier protein] => Acetoacetyl-[acp]. Acetyl-[acyl-carrier protein] + Malonyl-[acyl-carrier protein] <=> Acetoacetyl-[acp] + CO2 + Acyl-carrier protein (R04355, EC 2.3.1.179, 2.3.1.41). Catalysed by 3-oxoacyl-[acyl-carrier-protein] synthase I: FH971_01530, fabB (FH971_12700); 3-oxoacyl-[acyl-carrier-protein] synthase II: FH971_01515, fabF (FH971_12060).
2) Acetoacetyl-[acp] => (3R)-3-Hydroxybutanoyl-[acyl-carrier protein]. (3R)-3-Hydroxybutanoyl-[acyl-carrier protein] + NADP+ <=> Acetoacetyl-[acp] + NADPH + H+ (R04533, EC 1.1.1.100). Catalysed by 3-oxoacyl-[acyl-carrier protein] reductase: fabG (FH971_01520), fabG (FH971_12070), FH971_12950.
3) (3R)-3-Hydroxybutanoyl-[acyl-carrier protein] => But-2-enoyl-[acyl-carrier protein]. (3R)-3-Hydroxybutanoyl-[acyl-carrier protein] <=> But-2-enoyl-[acyl-carrier protein] + H2O (R04428, EC 4.2.1.59). Catalysed by 3-hydroxyacyl-[acyl-carrier protein] dehydratase / trans-2-decenoyl-[acyl-carrier protein] isomerase: fabA (FH971_06600); 3-hydroxyacyl-[acyl-carrier-protein] dehydratase: fabZ (FH971_13260).
4) But-2-enoyl-[acyl-carrier protein] => Butyryl-[acp]. Butyryl-[acp] + NAD+ <=> But-2-enoyl-[acyl-carrier protein] + NADH + H+ (R04429, EC 1.3.1.9). Catalysed by enoyl-[acyl-carrier protein] reductase / trans-2-enoyl-CoA reductase (NAD+): FH971_06930.
5) Butyryl-[acp] + Malonyl-[acyl-carrier protein] => 3-Oxohexanoyl-[acp]. Butyryl-[acp] + Malonyl-[acyl-carrier protein] <=> 3-Oxohexanoyl-[acp] + CO2 + Acyl-carrier protein (R04952, EC 2.3.1.179, 2.3.1.41). Catalysed by 3-oxoacyl-[acyl-carrier-protein] synthase I: FH971_01530, fabB; 3-oxoacyl-[acyl-carrier-protein] synthase II: FH971_01515, fabF.
6) 3-Oxohexanoyl-[acp] => (3R)-3-Hydroxyhexanoyl-[acyl-carrier protein]. (3R)-3-Hydroxyhexanoyl-[acyl-carrier protein] + NADP+ <=> 3-Oxohexanoyl-[acp] + NADPH + H+ (R04953, EC 1.1.1.100). Catalysed by 3-oxoacyl-[acyl-carrier protein] reductase: fabG, FH971_12950.
7) (3R)-3-Hydroxyhexanoyl-[acyl-carrier protein] => trans-Hex-2-enoyl-[acp]. (3R)-3-Hydroxyhexanoyl-[acyl-carrier protein] <=> trans-Hex-2-enoyl-[acp] + H2O (R04954, EC 4.2.1.59). Catalysed by 3-hydroxyacyl-[acyl-carrier protein] dehydratase / trans-2-decenoyl-[acyl-carrier protein] isomerase: fabA; 3-hydroxyacyl-[acyl-carrier-protein] dehydratase: fabZ.
8) trans-Hex-2-enoyl-[acp] => Hexanoyl-[acp]. Hexanoyl-[acp] + NAD+ <=> trans-Hex-2-enoyl-[acp] + NADH + H+ (R04955, EC 1.3.1.9). Catalysed by enoyl-[acyl-carrier protein] reductase / trans-2-enoyl-CoA reductase (NAD+): FH971_06930.
9) Hexanoyl-[acp] + Malonyl-[acyl-carrier protein] => 3-Oxooctanoyl-[acp]. Hexanoyl-[acp] + Malonyl-[acyl-carrier protein] <=> 3-Oxooctanoyl-[acp] + CO2 + Acyl-carrier protein (R04957, EC 2.3.1.179, 2.3.1.41). Catalysed by 3-oxoacyl-[acyl-carrier-protein] synthase I: FH971_01530, fabB; 3-oxoacyl-[acyl-carrier-protein] synthase II: FH971_01515, fabF.
10) 3-Oxooctanoyl-[acp] => (3R)-3-Hydroxyoctanoyl-[acyl-carrier protein]. (3R)-3-Hydroxyoctanoyl-[acyl-carrier protein] + NADP+ <=> 3-Oxooctanoyl-[acp] + NADPH + H+ (R04536, EC 1.1.1.100). Catalysed by 3-oxoacyl-[acyl-carrier protein] reductase: fabG, FH971_12950.
11) (3R)-3-Hydroxyoctanoyl-[acyl-carrier protein] => trans-Oct-2-enoyl-[acp]. (3R)-3-Hydroxyoctanoyl-[acyl-carrier protein] <=> trans-Oct-2-enoyl-[acp] + H2O (R04537, EC 4.2.1.59). Catalysed by 3-hydroxyacyl-[acyl-carrier protein] dehydratase / trans-2-decenoyl-[acyl-carrier protein] isomerase: fabA; 3-hydroxyacyl-[acyl-carrier-protein] dehydratase: fabZ.
12) trans-Oct-2-enoyl-[acp] => Octanoyl-[acp]. Octanoyl-[acp] + NAD+ <=> trans-Oct-2-enoyl-[acp] + NADH + H+ (R04958, EC 1.3.1.9). Catalysed by enoyl-[acyl-carrier protein] reductase / trans-2-enoyl-CoA reductase (NAD+): FH971_06930.
13) Octanoyl-[acp] + Malonyl-[acyl-carrier protein] => 3-Oxodecanoyl-[acp]. Octanoyl-[acp] + Malonyl-[acyl-carrier protein] <=> 3-Oxodecanoyl-[acp] + CO2 + Acyl-carrier protein (R04960, EC 2.3.1.179, 2.3.1.41). Catalysed by 3-oxoacyl-[acyl-carrier-protein] synthase I: FH971_01530, fabB; 3-oxoacyl-[acyl-carrier-protein] synthase II: FH971_01515, fabF.
14) 3-Oxodecanoyl-[acp] => (3R)-3-Hydroxydecanoyl-[acyl-carrier protein]. (3R)-3-Hydroxydecanoyl-[acyl-carrier protein] + NADP+ <=> 3-Oxodecanoyl-[acp] + NADPH (R04534, EC 1.1.1.100). Catalysed by 3-oxoacyl-[acyl-carrier protein] reductase: fabG, FH971_12950.
15) (3R)-3-Hydroxydecanoyl-[acyl-carrier protein] => trans-Dec-2-enoyl-[acp]. (3R)-3-Hydroxydecanoyl-[acyl-carrier protein] <=> trans-Dec-2-enoyl-[acp] + H2O (R04535, EC 4.2.1.59). Catalysed by 3-hydroxyacyl-[acyl-carrier protein] dehydratase / trans-2-decenoyl-[acyl-carrier protein] isomerase: fabA; 3-hydroxyacyl-[acyl-carrier-protein] dehydratase: fabZ.
16) trans-Dec-2-enoyl-[acp] => Decanoyl-[acp]. Decanoyl-[acp] + NAD+ <=> trans-Dec-2-enoyl-[acp] + NADH + H+ (R04961, EC 1.3.1.9). Catalysed by enoyl-[acyl-carrier protein] reductase / trans-2-enoyl-CoA reductase (NAD+): FH971_06930.
17) Decanoyl-[acp] + Malonyl-[acyl-carrier protein] => 3-Oxododecanoyl-[acp]. Decanoyl-[acp] + Malonyl-[acyl-carrier protein] <=> 3-Oxododecanoyl-[acp] + CO2 + Acyl-carrier protein (R04963, EC 2.3.1.179, 2.3.1.41). Catalysed by 3-oxoacyl-[acyl-carrier-protein] synthase I: FH971_01530, fabB; 3-oxoacyl-[acyl-carrier-protein] synthase II: FH971_01515, fabF.
18) 3-Oxododecanoyl-[acp] => (3R)-3-Hydroxydodecanoyl-[acyl-carrier protein]. (3R)-3-Hydroxydodecanoyl-[acyl-carrier protein] + NADP+ <=> 3-Oxododecanoyl-[acp] + NADPH + H+ (R04964, EC 1.1.1.100). Catalysed by 3-oxoacyl-[acyl-carrier protein] reductase: fabG, FH971_12950.
19) (3R)-3-Hydroxydodecanoyl-[acyl-carrier protein] => trans-Dodec-2-enoyl-[acp]. (3R)-3-Hydroxydodecanoyl-[acyl-carrier protein] <=> trans-Dodec-2-enoyl-[acp] + H2O (R04965, EC 4.2.1.59). Catalysed by 3-hydroxyacyl-[acyl-carrier protein] dehydratase / trans-2-decenoyl-[acyl-carrier protein] isomerase: fabA; 3-hydroxyacyl-[acyl-carrier-protein] dehydratase: fabZ.
20) trans-Dodec-2-enoyl-[acp] => Dodecanoyl-[acyl-carrier protein]. Dodecanoyl-[acyl-carrier protein] + NAD+ <=> trans-Dodec-2-enoyl-[acp] + NADH + H+ (R04724, EC 1.3.1.9). Catalysed by enoyl-[acyl-carrier protein] reductase / trans-2-enoyl-CoA reductase (NAD+): FH971_06930.
21) Dodecanoyl-[acyl-carrier protein] + Malonyl-[acyl-carrier protein] => 3-Oxotetradecanoyl-[acp]. Dodecanoyl-[acyl-carrier protein] + Malonyl-[acyl-carrier protein] <=> 3-Oxotetradecanoyl-[acp] + CO2 + Acyl-carrier protein (R04726, EC 2.3.1.179, 2.3.1.41). Catalysed by 3-oxoacyl-[acyl-carrier-protein] synthase I: FH971_01530, fabB; 3-oxoacyl-[acyl-carrier-protein] synthase II: FH971_01515, fabF.
22) 3-Oxotetradecanoyl-[acp] => (3R)-3-Hydroxytetradecanoyl-[acyl-carrier protein]. (3R)-3-Hydroxytetradecanoyl-[acyl-carrier protein] + NADP+ <=> 3-Oxotetradecanoyl-[acp] + NADPH + H+ (R04566, EC 1.1.1.100). Catalysed by 3-oxoacyl-[acyl-carrier protein] reductase: fabG, FH971_12950.
23) (3R)-3-Hydroxytetradecanoyl-[acyl-carrier protein] => trans-Tetradec-2-enoyl-[acp]. (3R)-3-Hydroxytetradecanoyl-[acyl-carrier protein] <=> trans-Tetradec-2-enoyl-[acp] + H2O (R04568, EC 4.2.1.59). Catalysed by 3-hydroxyacyl-[acyl-carrier protein] dehydratase / trans-2-decenoyl-[acyl-carrier protein] isomerase: fabA; 3-hydroxyacyl-[acyl-carrier-protein] dehydratase: fabZ.
24) trans-Tetradec-2-enoyl-[acp] => Tetradecanoyl-[acp]. Tetradecanoyl-[acp] + NAD+ <=> trans-Tetradec-2-enoyl-[acp] + NADH + H+ (R04966, EC 1.3.1.9). Catalysed by enoyl-[acyl-carrier protein] reductase / trans-2-enoyl-CoA reductase (NAD+): FH971_06930.
25) Tetradecanoyl-[acp] + Malonyl-[acyl-carrier protein] => 3-Oxohexadecanoyl-[acp]. Tetradecanoyl-[acp] + Malonyl-[acyl-carrier protein] <=> 3-Oxohexadecanoyl-[acp] + CO2 + Acyl-carrier protein (R04968, EC 2.3.1.179, 2.3.1.41). Catalysed by 3-oxoacyl-[acyl-carrier-protein] synthase I: FH971_01530, fabB; 3-oxoacyl-[acyl-carrier-protein] synthase II: FH971_01515, fabF.
26) 3-Oxohexadecanoyl-[acp] => (3R)-3-Hydroxypalmitoyl-[acyl-carrier protein]. (3R)-3-Hydroxypalmitoyl-[acyl-carrier protein] + NADP+ <=> 3-Oxohexadecanoyl-[acp] + NADPH + H+ (R04543, EC 1.1.1.100). Catalysed by 3-oxoacyl-[acyl-carrier protein] reductase: fabG, FH971_12950.
27) (3R)-3-Hydroxypalmitoyl-[acyl-carrier protein] => trans-Hexadec-2-enoyl-[acp]. (3R)-3-Hydroxypalmitoyl-[acyl-carrier protein] <=> trans-Hexadec-2-enoyl-[acp] + H2O (R04544, EC 4.2.1.59). Catalysed by 3-hydroxyacyl-[acyl-carrier protein] dehydratase / trans-2-decenoyl-[acyl-carrier protein] isomerase: fabA; 3-hydroxyacyl-[acyl-carrier-protein] dehydratase: fabZ.
28) trans-Hexadec-2-enoyl-[acp] => Hexadecanoyl-[acp]. Hexadecanoyl-[acp] + NAD+ <=> trans-Hexadec-2-enoyl-[acp] + NADH + H+ (R04969, EC 1.3.1.9). Catalysed by enoyl-[acyl-carrier protein] reductase / trans-2-enoyl-CoA reductase (NAD+): FH971_06930.

[beta-Oxidation (module M00087, complete in this genome)]
1) Palmitoyl-CoA => trans-Hexadec-2-enoyl-CoA. Palmitoyl-CoA + FAD <=> trans-Hexadec-2-enoyl-CoA + FADH2 (R01279, EC 1.3.8.7, 1.3.99.-). Catalysed by acyl-CoA dehydrogenase: FH971_09620; acyl-CoA dehydrogenase: FH971_10520, FH971_10620.
2) trans-Hexadec-2-enoyl-CoA <=> (S)-3-Hydroxyhexadecanoyl-CoA. (S)-3-Hydroxyhexadecanoyl-CoA <=> trans-Hexadec-2-enoyl-CoA + H2O (R04738, EC 4.2.1.17). Catalysed by 3-hydroxyacyl-CoA dehydrogenase / enoyl-CoA hydratase / 3-hydroxybutyryl-CoA epimerase: fadJ (FH971_06480); 3-hydroxyacyl-CoA dehydrogenase / enoyl-CoA hydratase / 3-hydroxybutyryl-CoA epimerase / enoyl-CoA isomerase: fadB (FH971_00065).
3) (S)-3-Hydroxyhexadecanoyl-CoA <=> 3-Oxopalmitoyl-CoA. (S)-3-Hydroxyhexadecanoyl-CoA + NAD+ <=> 3-Oxopalmitoyl-CoA + NADH + H+ (R04737, EC 1.1.1.35). Catalysed by 3-hydroxyacyl-CoA dehydrogenase / enoyl-CoA hydratase / 3-hydroxybutyryl-CoA epimerase: fadJ; 3-hydroxyacyl-CoA dehydrogenase / enoyl-CoA hydratase / 3-hydroxybutyryl-CoA epimerase / enoyl-CoA isomerase: fadB.
4) 3-Oxopalmitoyl-CoA <=> Tetradecanoyl-CoA + Acetyl-CoA. Tetradecanoyl-CoA + Acetyl-CoA <=> CoA + 3-Oxopalmitoyl-CoA (R03991, EC 2.3.1.16). Catalysed by acetyl-CoA acyltransferase: fadA (FH971_00060), fadI (FH971_06475).
5) Tetradecanoyl-CoA => trans-Tetradec-2-enoyl-CoA. Tetradecanoyl-CoA + FAD <=> trans-Tetradec-2-enoyl-CoA + FADH2 (R03990, EC 1.3.8.7, 1.3.99.-). Catalysed by acyl-CoA dehydrogenase: FH971_09620; acyl-CoA dehydrogenase: FH971_10520, FH971_10620.
6) trans-Tetradec-2-enoyl-CoA <=> (S)-3-Hydroxytetradecanoyl-CoA. (S)-3-Hydroxytetradecanoyl-CoA <=> trans-Tetradec-2-enoyl-CoA + H2O (R04740, EC 4.2.1.17). Catalysed by 3-hydroxyacyl-CoA dehydrogenase / enoyl-CoA hydratase / 3-hydroxybutyryl-CoA epimerase: fadJ; 3-hydroxyacyl-CoA dehydrogenase / enoyl-CoA hydratase / 3-hydroxybutyryl-CoA epimerase / enoyl-CoA isomerase: fadB.
7) (S)-3-Hydroxytetradecanoyl-CoA <=> 3-Oxotetradecanoyl-CoA. (S)-3-Hydroxytetradecanoyl-CoA + NAD+ <=> 3-Oxotetradecanoyl-CoA + NADH (R04739, EC 1.1.1.35). Catalysed by 3-hydroxyacyl-CoA dehydrogenase / enoyl-CoA hydratase / 3-hydroxybutyryl-CoA epimerase: fadJ; 3-hydroxyacyl-CoA dehydrogenase / enoyl-CoA hydratase / 3-hydroxybutyryl-CoA epimerase / enoyl-CoA isomerase: fadB.
8) 3-Oxotetradecanoyl-CoA <=> Lauroyl-CoA + Acetyl-CoA. Lauroyl-CoA + Acetyl-CoA <=> CoA + 3-Oxotetradecanoyl-CoA (R03858, EC 2.3.1.16). Catalysed by acetyl-CoA acyltransferase: fadA, fadI.
9) Lauroyl-CoA => 2-trans-Dodecenoyl-CoA. Lauroyl-CoA + FAD <=> 2-trans-Dodecenoyl-CoA + FADH2 (R03857, EC 1.3.8.7, 1.3.99.-). Catalysed by acyl-CoA dehydrogenase: FH971_09620; acyl-CoA dehydrogenase: FH971_10520, FH971_10620.
10) 2-trans-Dodecenoyl-CoA <=> (S)-3-Hydroxydodecanoyl-CoA. (S)-3-Hydroxydodecanoyl-CoA <=> 2-trans-Dodecenoyl-CoA + H2O (R04170, EC 4.2.1.17). Catalysed by 3-hydroxyacyl-CoA dehydrogenase / enoyl-CoA hydratase / 3-hydroxybutyryl-CoA epimerase: fadJ; 3-hydroxyacyl-CoA dehydrogenase / enoyl-CoA hydratase / 3-hydroxybutyryl-CoA epimerase / enoyl-CoA isomerase: fadB.
11) (S)-3-Hydroxydodecanoyl-CoA <=> 3-Oxododecanoyl-CoA. (S)-3-Hydroxydodecanoyl-CoA + NAD+ <=> 3-Oxododecanoyl-CoA + NADH + H+ (R04741, EC 1.1.1.35). Catalysed by 3-hydroxyacyl-CoA dehydrogenase / enoyl-CoA hydratase / 3-hydroxybutyryl-CoA epimerase: fadJ; 3-hydroxyacyl-CoA dehydrogenase / enoyl-CoA hydratase / 3-hydroxybutyryl-CoA epimerase / enoyl-CoA isomerase: fadB.
12) 3-Oxododecanoyl-CoA <=> Decanoyl-CoA + Acetyl-CoA. Decanoyl-CoA + Acetyl-CoA <=> CoA + 3-Oxododecanoyl-CoA (R04742, EC 2.3.1.16). Catalysed by acetyl-CoA acyltransferase: fadA, fadI.
13) Decanoyl-CoA => trans-Dec-2-enoyl-CoA. Decanoyl-CoA + FAD <=> trans-Dec-2-enoyl-CoA + FADH2 (R04754, EC 1.3.8.7, 1.3.99.-). Catalysed by acyl-CoA dehydrogenase: FH971_09620; acyl-CoA dehydrogenase: FH971_10520, FH971_10620.
14) trans-Dec-2-enoyl-CoA <=> (S)-Hydroxydecanoyl-CoA. (S)-Hydroxydecanoyl-CoA <=> trans-Dec-2-enoyl-CoA + H2O (R04744, EC 4.2.1.17). Catalysed by 3-hydroxyacyl-CoA dehydrogenase / enoyl-CoA hydratase / 3-hydroxybutyryl-CoA epimerase: fadJ; 3-hydroxyacyl-CoA dehydrogenase / enoyl-CoA hydratase / 3-hydroxybutyryl-CoA epimerase / enoyl-CoA isomerase: fadB.
15) (S)-Hydroxydecanoyl-CoA <=> 3-Oxodecanoyl-CoA. Reaction R04743. No gene is listed for this step.
16) 3-Oxodecanoyl-CoA <=> Octanoyl-CoA + Acetyl-CoA. Octanoyl-CoA + Acetyl-CoA <=> CoA + 3-Oxodecanoyl-CoA (R03778, EC 2.3.1.16). Catalysed by acetyl-CoA acyltransferase: fadA, fadI.
17) Octanoyl-CoA => trans-Oct-2-enoyl-CoA. Octanoyl-CoA + FAD <=> trans-Oct-2-enoyl-CoA + FADH2 (R03777, EC 1.3.8.7, 1.3.99.-). Catalysed by acyl-CoA dehydrogenase: FH971_09620; acyl-CoA dehydrogenase: FH971_10520, FH971_10620.
18) trans-Oct-2-enoyl-CoA <=> (S)-3-Hydroxyoctanoyl-CoA. (S)-3-Hydroxyoctanoyl-CoA <=> trans-Oct-2-enoyl-CoA + H2O (R04746, EC 4.2.1.17). Catalysed by 3-hydroxyacyl-CoA dehydrogenase / enoyl-CoA hydratase / 3-hydroxybutyryl-CoA epimerase: fadJ; 3-hydroxyacyl-CoA dehydrogenase / enoyl-CoA hydratase / 3-hydroxybutyryl-CoA epimerase / enoyl-CoA isomerase: fadB.
19) (S)-3-Hydroxyoctanoyl-CoA <=> 3-Oxooctanoyl-CoA. (S)-3-Hydroxyoctanoyl-CoA + NAD+ <=> 3-Oxooctanoyl-CoA + NADH + H+ (R04745, EC 1.1.1.35). Catalysed by 3-hydroxyacyl-CoA dehydrogenase / enoyl-CoA hydratase / 3-hydroxybutyryl-CoA epimerase: fadJ; 3-hydroxyacyl-CoA dehydrogenase / enoyl-CoA hydratase / 3-hydroxybutyryl-CoA epimerase / enoyl-CoA isomerase: fadB.
20) 3-Oxooctanoyl-CoA <=> Hexanoyl-CoA + Acetyl-CoA. Hexanoyl-CoA + Acetyl-CoA <=> CoA + 3-Oxooctanoyl-CoA (R04747, EC 2.3.1.16). Catalysed by acetyl-CoA acyltransferase: fadA, fadI.
21) Hexanoyl-CoA => trans-Hex-2-enoyl-CoA. Hexanoyl-CoA + FAD <=> trans-Hex-2-enoyl-CoA + FADH2 (R04751, EC 1.3.8.7, 1.3.99.-). Catalysed by acyl-CoA dehydrogenase: FH971_09620; acyl-CoA dehydrogenase: FH971_10520, FH971_10620.
22) trans-Hex-2-enoyl-CoA <=> (S)-Hydroxyhexanoyl-CoA. (S)-Hydroxyhexanoyl-CoA <=> trans-Hex-2-enoyl-CoA + H2O (R04749, EC 4.2.1.17). Catalysed by 3-hydroxyacyl-CoA dehydrogenase / enoyl-CoA hydratase / 3-hydroxybutyryl-CoA epimerase: fadJ; 3-hydroxyacyl-CoA dehydrogenase / enoyl-CoA hydratase / 3-hydroxybutyryl-CoA epimerase / enoyl-CoA isomerase: fadB.
23) (S)-Hydroxyhexanoyl-CoA <=> 3-Oxohexanoyl-CoA. (S)-Hydroxyhexanoyl-CoA + NAD+ <=> 3-Oxohexanoyl-CoA + NADH + H+ (R04748, EC 1.1.1.35). Catalysed by 3-hydroxyacyl-CoA dehydrogenase / enoyl-CoA hydratase / 3-hydroxybutyryl-CoA epimerase: fadJ; 3-hydroxyacyl-CoA dehydrogenase / enoyl-CoA hydratase / 3-hydroxybutyryl-CoA epimerase / enoyl-CoA isomerase: fadB.
24) 3-Oxohexanoyl-CoA <=> Butanoyl-CoA + Acetyl-CoA. Acetyl-CoA + Butanoyl-CoA <=> CoA + 3-Oxohexanoyl-CoA (R01177, EC 2.3.1.16, 2.3.1.9). Catalysed by acetyl-CoA C-acetyltransferase: FH971_09650, FH971_12980; acetyl-CoA acyltransferase: fadA, fadI.
25) Butanoyl-CoA <=> Crotonoyl-CoA. Butanoyl-CoA + FAD <=> FADH2 + Crotonoyl-CoA (R01175, EC 1.3.8.7, 1.3.99.-). Catalysed by acyl-CoA dehydrogenase: FH971_09620; acyl-CoA dehydrogenase: FH971_10520, FH971_10620.
26) Crotonoyl-CoA <=> (S)-3-Hydroxybutanoyl-CoA. (S)-3-Hydroxybutanoyl-CoA <=> Crotonoyl-CoA + H2O (R03026, EC 4.2.1.17). Catalysed by 3-hydroxyacyl-CoA dehydrogenase / enoyl-CoA hydratase / 3-hydroxybutyryl-CoA epimerase: fadJ; 3-hydroxyacyl-CoA dehydrogenase / enoyl-CoA hydratase / 3-hydroxybutyryl-CoA epimerase / enoyl-CoA isomerase: fadB.
27) (S)-3-Hydroxybutanoyl-CoA <=> Acetoacetyl-CoA. (S)-3-Hydroxybutanoyl-CoA + NAD+ <=> Acetoacetyl-CoA + NADH + H+ (R01975, EC 1.1.1.35). Catalysed by 3-hydroxyacyl-CoA dehydrogenase / enoyl-CoA hydratase / 3-hydroxybutyryl-CoA epimerase: fadJ; 3-hydroxyacyl-CoA dehydrogenase / enoyl-CoA hydratase / 3-hydroxybutyryl-CoA epimerase / enoyl-CoA isomerase: fadB.
28) Acetoacetyl-CoA <=> Acetyl-CoA. 2 Acetyl-CoA <=> CoA + Acetoacetyl-CoA (R00238, EC 2.3.1.16, 2.3.1.9). Catalysed by acetyl-CoA C-acetyltransferase: FH971_09650, FH971_12980; acetyl-CoA acyltransferase: fadA, fadI.

[Fatty acid biosynthesis, initiation (module M00082, partly present)]
1) Acetyl-CoA => Malonyl-CoA. Reaction R00742. No gene is listed for this step.
2) Malonyl-CoA => Malonyl-[acyl-carrier protein]. Malonyl-CoA + Acyl-carrier protein <=> CoA + Malonyl-[acyl-carrier protein] (R01626, EC 2.3.1.39). Catalysed by [acyl-carrier-protein] S-malonyltransferase: fabD (FH971_12075).
3) From the substrate of step 1: Acetyl-CoA => Acetyl-[acyl-carrier protein]. Reaction R01624. No gene is listed for this step.
4) Acetyl-[acyl-carrier protein] + Malonyl-[acyl-carrier protein] => Acetoacetyl-[acp]. Reaction R04355 (FH971_01530, fabB, FH971_01515, fabF), as in step 1 of module M00083.
* Alternative to steps 3-4: Acetyl-CoA + Malonyl-[acyl-carrier protein] => Acetoacetyl-[acp]. Acetyl-CoA + Malonyl-[acyl-carrier protein] <=> Acetoacetyl-[acp] + CoA + CO2 (R10707, EC 2.3.1.180). Catalysed by 3-oxoacyl-[acyl-carrier-protein] synthase III: FH971_07880, FH971_12080.

[Further reactions]
* Hexadecanoic acid => Palmitoyl-CoA. ATP + Hexadecanoic acid + CoA <=> AMP + Palmitoyl-CoA + Diphosphate (R01280, EC 6.2.1.3). Catalysed by long-chain-fatty-acid---CoA ligase: FH971_01635, FH971_04110, FH971_08220, fadD (FH971_08545), FH971_09655, FH971_20005.
* Hexadecanoyl-[acp] => 3-Oxostearoyl-[acp]. Hexadecanoyl-[acp] + Malonyl-[acyl-carrier protein] <=> 3-Oxostearoyl-[acp] + Acyl-carrier protein + CO2 (R07762, EC 2.3.1.179, 2.3.1.41). Catalysed by 3-oxoacyl-[acyl-carrier-protein] synthase I: FH971_01530, fabB; 3-oxoacyl-[acyl-carrier-protein] synthase II: FH971_01515, fabF.
* 3-Oxostearoyl-[acp] => (3R)-3-Hydroxyoctadecanoyl-[acyl-carrier protein]. 3-Oxostearoyl-[acp] + NADPH + H+ <=> (3R)-3-Hydroxyoctadecanoyl-[acyl-carrier protein] + NADP+ (R07763, EC 1.1.1.100). Catalysed by 3-oxoacyl-[acyl-carrier protein] reductase: fabG, FH971_12950.
* (3R)-3-Hydroxyoctadecanoyl-[acyl-carrier protein] => (2E)-Octadecenoyl-[acp]. (3R)-3-Hydroxyoctadecanoyl-[acyl-carrier protein] <=> (2E)-Octadecenoyl-[acp] + H2O (R07764, EC 2.3.1.-, 4.2.1.-). Catalysed by 3-hydroxyacyl-[acyl-carrier-protein] dehydratase: fabZ.
* Links Stearoyl-CoA and Oleoyl-CoA. Stearoyl-CoA + 2 Ferrocytochrome b5 + Oxygen + 2 H+ <=> Oleoyl-CoA + 2 Ferricytochrome b5 + 2 H2O (R02222, EC 1.14.19.1). Catalysed by stearoyl-CoA desaturase (Delta-9 desaturase): FH971_19055.

[Modules complete in this genome]
* beta-Oxidation, acyl-CoA synthesis (M00086)
* Fatty acid biosynthesis, elongation (M00083)
* beta-Oxidation (M00087)
